C5-Branched dibasic acid metabolism in Mycoplasma mobile (strain ATCC 43663 / 163K / NCTC 11711)
Subsystem of Path2Models BMID000000141861, a genome-scale metabolic model of Mycoplasma mobile (strain ATCC 43663 / 163K / NCTC 11711). It holds 2 reactions and 2 genes.
The model assigns no subsystems; reactions are grouped by the KEGG pathway of their KEGG reaction, so a group may be only a fragment of its pathway. Arrows are two-way because the pipeline did not curate directions.

1. pyruvate:pyruvate acetaldehydetransferase (decarboxylating) (MNXR392_i), EC 2.2.1.6, 4.1.3.18
   H(+) + 2 pyruvate <-> CO(2) + 2-acetyllactate  (intracellular)
   KEGG R00006, R00226

2. 2-Acetolactate carboxy-lyase (MNXR391_i), EC 4.1.1.5
   H(+) + 2-acetyllactate <-> CO(2) + (R)-acetoin  (intracellular)
   Genes: MMOB2010 or MetaCyc_GH6Y_210_MONOMER
   KEGG R02947, R02948

Genes: MMOB2010, MetaCyc_GH6Y_210_MONOMER